# Nitrotoluene degradation - Enterobacter cloacae GGT036
KEGG pathway eclg00633
Organism: Enterobacter cloacae GGT036 (Prokaryotes > Bacteria > Enterobacteria > Enterobacter)
Genes are placed on KEGG's reference pathway by orthology. The organism may not use every step.
Class: Metabolism > Xenobiotics biodegradation and metabolism

Reactions
* Trinitrotoluene => 4-Hydroxylamino-2,6-dinitrotoluene. Trinitrotoluene + 2 NADPH + 2 H+ <=> 4-Hydroxylamino-2,6-dinitrotoluene + 2 NADP+ + H2O (R08014, EC 1.-.-.-). Catalysed by nitroreductase / dihydropteridine reductase: EC036_11110; N-ethylmaleimide reductase: EC036_18540.
* Trinitrotoluene => 4-Hydroxylamino-2,6-dinitrotoluene. Trinitrotoluene + 2 NADH + 2 H+ <=> 4-Hydroxylamino-2,6-dinitrotoluene + 2 NAD+ + H2O (R08017, EC 1.-.-.-). Catalysed by nitroreductase / dihydropteridine reductase: EC036_11110; N-ethylmaleimide reductase: EC036_18540.
* Trinitrotoluene => 2-Hydroxylamino-4,6-dinitrotoluene. Trinitrotoluene + 2 NADH + 2 H+ <=> 2-Hydroxylamino-4,6-dinitrotoluene + 2 NAD+ + H2O (R08042, EC 1.-.-.-). Catalysed by nitroreductase / dihydropteridine reductase: EC036_11110; N-ethylmaleimide reductase: EC036_18540.

Other genes on the map
* EC036_13910: nitroreductase
